Reactions with no subsystem in Streptococcus pneumoniae GA40183
Subsystem of AGORA2 Streptococcus pneumoniae GA40183, a genome-scale metabolic model of Streptococcus pneumoniae GA40183, version 2.01. It holds 4 reactions and 5 genes.

- ADP [cytosol] + 4 H+ [extracellular space] + phosphate [cytosol] => ATP [cytosol] + H2O [cytosol] + 3 H+ [cytosol]. ATP synthase (four protons for one ATP) (EC 3.6.3.14), encoded by CN55_RS08405 and unknown gene and CN55_RS08415 and unknown genes and CN55_RS08410 and CN55_RS08400 and CN55_RS08395 and unknown gene.
- H+ + Menaquinol 8 + Trimethylamine N-oxide => H2O + Menaquinone 8 + trimethylamine in the cytosol. Trimethylamine N-oxide reductase (menaquinol 8) (EC 1.6.6.9), no gene assigned.
- 0.0079397 10-Formyltetrahydrofolate + 0.0079397 2-Demethylmenaquinone 8 + 0.0079397 5-Methyltetrahydrofolate + 0.0079397 acyl carrier protein + 0.0018061 Peptidoglycan polymer (n subunits) + 0.0079397 Adenosylcobalamin + 0.0018061 Anteisoheptadecanoyllipoteichoic acid (n=24), linked, unsubstituted + 0.0018061 Anteisoheptadecanoyllipoteichoic acid (n=24), linked, N-acetyl-D-glucosamine + 0.0018061 Anteisoheptadecanoyllipoteichoic acid (n=24), linked, D-alanine substituted + 0.0018061 Anteisoheptadecanoyllipoteichoic acid (n=24), linked, glucose substituted + 0.26756 L-alanine + 0.0079397 S-Adenosyl-L-methionine + 0.1934 L-arginine + 0.14833 L-asparagine + 0.14833 L-aspartate + 41.2914 ATP + 0.0079397 calcium(2+) + 0.0079397 Chloride + 0.0085871 cardiolipin (tetraoctadecanoyl, n-C18:0) + 0.0085871 cardiolipin (14-methyl-hexadecanoyl, anteiso-C17) + 0.0085871 cardiolipin (15-methyl-hexadecanoyl, iso-C17) + 0.0079397 CoA + 0.0079397 Co2+ + 0.026124 CTP + 0.0079397 Cu2+ + 0.056954 L-cysteine + 0.016206 dATP + 0.01067 dCTP + 0.01067 dGTP + DNA replication + 0.016206 dTTP + 0.0079397 FAD + 0.0079397 Fe2+ + 0.0079397 Fe3+ + 0.261 L-glutamine + 0.261 L-glutamate + 0.40933 Glycine + 0.0018061 glycerol teichoic acid (n=45), linked, unsubstituted + 0.0018061 glycerol teichoic acid (n=45), linked, D-ala substituted + 0.0018061 glycerol teichoic acid (n=45), linked, glucose substituted + 0.0079397 Reduced glutathione + 0.042403 GTP + 41.257 H+ + 0.081948 L-histidine + 0.0018061 Isoheptadecanoyllipoteichoic acid (n=24), linked, unsubstituted + 0.0018061 Isoheptadecanoyllipoteichoic acid (n=24), linked, N-acetyl-D-glucosamine + 0.0018061 Isoheptadecanoyllipoteichoic acid (n=24), linked, D-alanine substituted + 0.0018061 Isoheptadecanoyllipoteichoic acid (n=24), linked, glucose substituted + 0.27043 L-isoleucine + 0.0079397 potassium + 0.34746 L-leucine + 0.3237 L-lysine + 0.1135 L-methionine + 0.0079397 magnesium + 0.0079397 Mn2+ + 0.0079397 Menaquinone 8 + 0.0079397 NAD+ + 0.0079397 NADP+ + 0.0085871 phosphatidylethanolamine (dioctadecanoyl, n-C18:0) + 0.0085871 Phosphatidylethanolamine (14-methyl-hexadecanoyl, anteiso-C17) + 0.0085871 Phosphatidylethanolamine (15-methyl-hexadecanoyl, iso-C17) + 0.0085871 Phosphatidylglycerol (dioctadecanoyl, n-C18:0) + 0.0085871 Phosphatidylglycerol (14-methyl-hexadecanoyl, anteiso-C17) + 0.0085871 Phosphatidylglycerol (15-methyl-hexadecanoyl, iso-C17) + 0.17619 L-phenylalanine + 0.0079397 Protoheme + 0.16103 L-proline + Protein biosynthesis + 0.0079397 Putrescine + 0.0079397 Pyridoxal 5-phosphate + 0.0079397 Ubiquinone-8 + 0.0079397 Riboflavin + RNA transcription + 0.21675 L-serine + 0.0079397 Siroheme + 0.0079397 sulfate + 0.0079397 Spermidine + 0.0018061 Stearoyllipoteichoic acid (n=24), linked, unsubstituted + 0.0018061 Stearoyllipoteichoic acid (n=24), linked, N-acetyl-D-glucosamine + 0.0018061 Stearoyllipoteichoic acid (n=24), linked, D-alanine substituted + 0.0018061 Stearoyllipoteichoic acid (n=24), linked, glucose substituted + 0.0018061 minor teichoic acid (acetylgalactosamine glucose phosphate, n=30) + 0.0079397 5,6,7,8-Tetrahydrofolate + 0.0079397 Thiamine diphosphate + 0.18684 L-threonine + 0.054496 L-tryptophan + 0.11104 L-tyrosine + 0.0018061 Undecaprenyl diphosphate + 0.028225 UTP + 0.30772 L-valine + 0.0079397 Zinc => 0.0072242 Peptidoglycan polymer (n-1 subunits) + 41.257 ADP + 0.0079397 apoprotein + Produced biomass + 0.0079397 Cobinamide + 0.0079397 5,6-Dimethylbenzimidazole + 45.354 H2O + 41.2491 phosphate + 0.1849 Diphosphate in the cytosol. bio1, no gene assigned.
- 2-Demethylmenaquinol 8 + H+ + Trimethylamine N-oxide => 2-Demethylmenaquinone 8 + H2O + trimethylamine in the cytosol. Trimethylamine N-oxide reductase (demethylmenaquinol 8) (EC 1.6.6.9), no gene assigned.

Genes: CN55_RS08405, CN55_RS08415, CN55_RS08410, CN55_RS08400, CN55_RS08395